A KEGG organism pathway
Organism: Virgibacillus sp. MSP4-1 (Prokaryotes > Bacteria > Bacilli > Virgibacillus)
Genes are placed on KEGG's reference pathway by orthology. The organism may not use every step.

## Reaction sequence 1
Step 1: Pyruvate => (S)-2-Acetolactate. (S)-2-Acetolactate + CO2 <=> 2 Pyruvate (R00226, EC 2.2.1.6). Catalysed by acetolactate synthase I/II/III large subunit: GWK91_01645, GWK91_11940, ilvB (GWK91_14605); acetolactate synthase I/III small subunit: ilvN (GWK91_14610).
Step 2: (S)-2-Acetolactate <=> 3-Hydroxy-3-methyl-2-oxobutanoic acid (R05071, EC 1.1.1.86). Catalysed by ketol-acid reductoisomerase: ilvC (GWK91_14615).
Step 3: 3-Hydroxy-3-methyl-2-oxobutanoic acid => (R)-2,3-Dihydroxy-3-methylbutanoate. (R)-2,3-Dihydroxy-3-methylbutanoate + NADP+ <=> 3-Hydroxy-3-methyl-2-oxobutanoic acid + NADPH + H+ (R04440, EC 1.1.1.86). Catalysed by ketol-acid reductoisomerase: ilvC.
Alternative to steps 2-3: (S)-2-Acetolactate => (R)-2,3-Dihydroxy-3-methylbutanoate. (R)-2,3-Dihydroxy-3-methylbutanoate + NADP+ <=> (S)-2-Acetolactate + NADPH + H+ (R04439, EC 1.1.1.86). Catalysed by ketol-acid reductoisomerase: ilvC.
Step 4: (R)-2,3-Dihydroxy-3-methylbutanoate => 3-Methyl-2-oxobutanoic acid. (R)-2,3-Dihydroxy-3-methylbutanoate <=> 3-Methyl-2-oxobutanoic acid + H2O (R04441, EC 4.2.1.9). Catalysed by dihydroxy-acid dehydratase: ilvD (GWK91_14600).
Step 5: 3-Methyl-2-oxobutanoic acid <=> L-Valine. L-Valine + 2-Oxoglutarate <=> 3-Methyl-2-oxobutanoic acid + L-Glutamate (R01214, EC 2.6.1.42). Catalysed by branched-chain amino acid aminotransferase: ilvE (GWK91_14595).
Step 6: New starting compound: 2-Oxobutanoate => (S)-2-Aceto-2-hydroxybutanoate. Pyruvate + 2-Oxobutanoate <=> (S)-2-Aceto-2-hydroxybutanoate + CO2 (R08648, EC 2.2.1.6). Catalysed by acetolactate synthase I/II/III large subunit: GWK91_01645, GWK91_11940, ilvB; acetolactate synthase I/III small subunit: ilvN.
Step 7: (S)-2-Aceto-2-hydroxybutanoate <=> (R)-3-Hydroxy-3-methyl-2-oxopentanoate (R05069, EC 1.1.1.86). Catalysed by ketol-acid reductoisomerase: ilvC.
Step 8: (R)-3-Hydroxy-3-methyl-2-oxopentanoate => (R)-2,3-Dihydroxy-3-methylpentanoate. (R)-2,3-Dihydroxy-3-methylpentanoate + NADP+ <=> (R)-3-Hydroxy-3-methyl-2-oxopentanoate + NADPH + H+ (R05068, EC 1.1.1.86). Catalysed by ketol-acid reductoisomerase: ilvC.
Step 9: (R)-2,3-Dihydroxy-3-methylpentanoate => (S)-3-Methyl-2-oxopentanoic acid. (R)-2,3-Dihydroxy-3-methylpentanoate <=> (S)-3-Methyl-2-oxopentanoic acid + H2O (R05070, EC 4.2.1.9). Catalysed by dihydroxy-acid dehydratase: ilvD.
Step 10: (S)-3-Methyl-2-oxopentanoic acid <=> L-Isoleucine. L-Isoleucine + 2-Oxoglutarate <=> (S)-3-Methyl-2-oxopentanoic acid + L-Glutamate (R02199, EC 2.6.1.42). Catalysed by branched-chain amino acid aminotransferase: ilvE.

## Reaction sequence 2
Step 1: Oxaloacetate + Acetyl-CoA => Citrate. Citrate + CoA <=> Acetyl-CoA + H2O + Oxaloacetate (R00351, EC 2.3.3.1, 2.3.3.5). Catalysed by citrate synthase: citZ (GWK91_08540).
Step 2: Citrate => Isocitrate. Citrate <=> cis-Aconitate + H2O (R01325, EC 4.2.1.3). Catalysed by aconitate hydratase: acnA (GWK91_05035), GWK91_15545. Then: Isocitrate <=> cis-Aconitate + H2O (R01900, EC 4.2.1.3). Catalysed by aconitate hydratase: acnA, GWK91_15545. Alternatively: Citrate <=> Isocitrate (R01324, EC 4.2.1.3). Catalysed by aconitate hydratase: acnA, GWK91_15545.
Step 3: Isocitrate => 2-Oxoglutarate. Isocitrate + NADP+ <=> Oxalosuccinate + NADPH + H+ (R01899, EC 1.1.1.42). Catalysed by isocitrate dehydrogenase: GWK91_08535. Then: Oxalosuccinate <=> 2-Oxoglutarate + CO2 (R00268, EC 1.1.1.42). Catalysed by isocitrate dehydrogenase: GWK91_08535. Alternatively: Isocitrate + NADP+ <=> 2-Oxoglutarate + CO2 + NADPH + H+ (R00267, EC 1.1.1.42). Catalysed by isocitrate dehydrogenase: GWK91_08535.

## Reaction sequence 3
Step 1: 3-Methyl-2-oxobutanoic acid + Acetyl-CoA => alpha-Isopropylmalate. alpha-Isopropylmalate + CoA <=> Acetyl-CoA + 3-Methyl-2-oxobutanoic acid + H2O (R01213, EC 2.3.3.13). Catalysed by 2-isopropylmalate synthase: GWK91_14620.
Step 2: alpha-Isopropylmalate => (2R,3S)-3-Isopropylmalate. alpha-Isopropylmalate <=> 2-Isopropylmaleate + H2O (R03968, EC 4.2.1.33). Catalysed by 3-isopropylmalate/(R)-2-methylmalate dehydratase large subunit: leuC (GWK91_14630); 3-isopropylmalate/(R)-2-methylmalate dehydratase small subunit: leuD (GWK91_14635). Then: (2R,3S)-3-Isopropylmalate <=> 2-Isopropylmaleate + H2O (R04001, EC 4.2.1.33). Catalysed by 3-isopropylmalate/(R)-2-methylmalate dehydratase large subunit: leuC; 3-isopropylmalate/(R)-2-methylmalate dehydratase small subunit: leuD.
Step 3: (2R,3S)-3-Isopropylmalate => 4-Methyl-2-oxopentanoate. (2R,3S)-3-Isopropylmalate + NAD+ <=> (2S)-2-Isopropyl-3-oxosuccinate + NADH + H+ (R04426, EC 1.1.1.85). Catalysed by 3-isopropylmalate dehydrogenase: leuB (GWK91_14625). Then: 4-Methyl-2-oxopentanoate + CO2 <=> (2S)-2-Isopropyl-3-oxosuccinate (R01652). Non-enzymatic.

## Reaction sequence 4
Step 1: L-Aspartate => 4-Phospho-L-aspartate. ATP + L-Aspartate <=> ADP + 4-Phospho-L-aspartate (R00480, EC 2.7.2.4). Catalysed by aspartate kinase: dapG (GWK91_04770), GWK91_06905.
Step 2: 4-Phospho-L-aspartate => L-Aspartate 4-semialdehyde. L-Aspartate 4-semialdehyde + Orthophosphate + NADP+ <=> 4-Phospho-L-aspartate + NADPH + H+ (R02291, EC 1.2.1.11). Catalysed by aspartate-semialdehyde dehydrogenase: asd (GWK91_04765).
Step 3: L-Aspartate 4-semialdehyde => L-2,4-Diaminobutanoate. L-Glutamate + L-Aspartate 4-semialdehyde <=> 2-Oxoglutarate + L-2,4-Diaminobutanoate (R06977, EC 2.6.1.76). Catalysed by diaminobutyrate-2-oxoglutarate transaminase: ectB (GWK91_12300).
Step 4: L-2,4-Diaminobutanoate => N(gamma)-Acetyldiaminobutyrate. L-2,4-Diaminobutanoate + Acetyl-CoA <=> N(gamma)-Acetyldiaminobutyrate + CoA (R06978, EC 2.3.1.178). Catalysed by L-2,4-diaminobutyric acid acetyltransferase: ectA (GWK91_12295).
Step 5: N(gamma)-Acetyldiaminobutyrate => Ectoine. N(gamma)-Acetyldiaminobutyrate <=> H2O + Ectoine (R06979, EC 4.2.1.108). Catalysed by L-ectoine synthase: GWK91_12305.

## Reaction sequence 5 (genes listed for only part of it)
Step 1: L-Glutamate => N-Acetyl-L-glutamate. Acetyl-CoA + L-Glutamate <=> CoA + N-Acetyl-L-glutamate (R00259, EC 2.3.1.1). Catalysed by glutamate N-acetyltransferase / amino-acid N-acetyltransferase: argJ (GWK91_10460).
Step 2: N-Acetyl-L-glutamate => N-Acetyl-L-glutamate 5-phosphate. ATP + N-Acetyl-L-glutamate <=> ADP + N-Acetyl-L-glutamate 5-phosphate (R02649, EC 2.7.2.8). Catalysed by acetylglutamate kinase: argB (GWK91_10455).
Step 3: N-Acetyl-L-glutamate 5-phosphate => N-Acetyl-L-glutamate 5-semialdehyde. N-Acetyl-L-glutamate 5-semialdehyde + Orthophosphate + NADP+ <=> N-Acetyl-L-glutamate 5-phosphate + NADPH + H+ (R03443, EC 1.2.1.38). Catalysed by N-acetyl-gamma-glutamyl-phosphate reductase: GWK91_10465.
Step 4: N-Acetyl-L-glutamate 5-semialdehyde => N-Acetylornithine. Reaction R02283. No gene is listed for this step.
Step 5: N-Acetylornithine => L-Ornithine. N-Acetylornithine + L-Glutamate <=> L-Ornithine + N-Acetyl-L-glutamate (R02282, EC 2.3.1.35). Catalysed by glutamate N-acetyltransferase / amino-acid N-acetyltransferase: argJ.

## Reaction sequence 6 (genes listed for only part of it)
Step 1: Pyruvate => (R)-2-Methylmalate. Reaction R07399. No gene is listed for this step.
Step 2: (R)-2-Methylmalate => 2-Methylmaleate. (R)-2-Methylmalate <=> 2-Methylmaleate + H2O (R03896, EC 4.2.1.35). Catalysed by 3-isopropylmalate/(R)-2-methylmalate dehydratase large subunit: leuC; 3-isopropylmalate/(R)-2-methylmalate dehydratase small subunit: leuD.
Step 3: 2-Methylmaleate => D-erythro-3-Methylmalate. 2-Methylmaleate + H2O <=> D-erythro-3-Methylmalate (R03898, EC 4.2.1.35). Catalysed by 3-isopropylmalate/(R)-2-methylmalate dehydratase large subunit: leuC; 3-isopropylmalate/(R)-2-methylmalate dehydratase small subunit: leuD.
Step 4: D-erythro-3-Methylmalate => 2-Oxobutanoate. 2-Oxobutanoate + CO2 + NADH + H+ <=> D-erythro-3-Methylmalate + NAD+ (R00994, EC 1.1.1.85). Catalysed by 3-isopropylmalate dehydrogenase: leuB.

## Further reactions
Links 2-Oxoglutarate + L-Phenylalanine and L-Glutamate + Phenylpyruvate. L-Phenylalanine + 2-Oxoglutarate <=> Phenylpyruvate + L-Glutamate (R00694, EC 2.6.1.1). Catalysed by aspartate aminotransferase: GWK91_06165.
Links 2-Oxoglutarate + L-Tyrosine and L-Glutamate + 3-(4-Hydroxyphenyl)pyruvate. L-Tyrosine + 2-Oxoglutarate <=> 3-(4-Hydroxyphenyl)pyruvate + L-Glutamate (R00734, EC 2.6.1.1). Catalysed by aspartate aminotransferase: GWK91_06165.
2-Oxoglutarate => Succinyl-CoA. 2 Reduced ferredoxin + Succinyl-CoA + CO2 + 2 H+ <=> 2 Oxidized ferredoxin + 2-Oxoglutarate + CoA (R01197, EC 1.2.7.11, 1.2.7.3). Catalysed by 2-oxoglutarate/2-oxoacid ferredoxin oxidoreductase subunit alpha: GWK91_04865; 2-oxoglutarate/2-oxoacid ferredoxin oxidoreductase subunit beta: GWK91_04870.
2-Oxoglutarate => Succinyl-CoA. 2-Oxoglutarate + CoA + NAD+ <=> Succinyl-CoA + CO2 + NADH + H+ (R08549, EC 1.2.1.105). Catalysed by 2-oxoglutarate dehydrogenase E1 component: GWK91_00570; dihydrolipoyl dehydrogenase: lpdA (GWK91_03755), lpdA (GWK91_06875); 2-oxoglutarate dehydrogenase E2 component (dihydrolipoamide succinyltransferase): odhB (GWK91_00575).
2-Oxoadipate => Glutaryl-CoA. 2-Oxoadipate + CoA + NAD+ <=> Glutaryl-CoA + CO2 + NADH + H+ (R01933, EC 1.2.1.-). Catalysed by dihydrolipoyl dehydrogenase: lpdA; 2-oxoglutarate dehydrogenase E2 component (dihydrolipoamide succinyltransferase): odhB.
Pyruvate => Acetyl-CoA. Pyruvate + CoA + NAD+ <=> Acetyl-CoA + CO2 + NADH + H+ (R00209, EC 1.2.1.104). Catalysed by pyruvate dehydrogenase E1 component subunit alpha: pdhA (GWK91_03740); pyruvate dehydrogenase E1 component subunit beta: GWK91_03745; dihydrolipoyl dehydrogenase: lpdA; pyruvate dehydrogenase E2 component (dihydrolipoyllysine-residue acetyltransferase): GWK91_03750.
Pyruvate => Acetyl-CoA. 2 Reduced ferredoxin + Acetyl-CoA + CO2 + 2 H+ <=> 2 Oxidized ferredoxin + Pyruvate + CoA (R01196, EC 1.2.7.11). Catalysed by 2-oxoglutarate/2-oxoacid ferredoxin oxidoreductase subunit alpha: GWK91_04865; 2-oxoglutarate/2-oxoacid ferredoxin oxidoreductase subunit beta: GWK91_04870.
3-Methyl-2-oxobutanoic acid => 2-Methylpropanoyl-CoA. 3-Methyl-2-oxobutanoic acid + CoA + NAD+ <=> 2-Methylpropanoyl-CoA + CO2 + NADH + H+ (R01210, EC 1.2.1.25). Catalysed by 2-oxoisovalerate dehydrogenase E1 component subunit alpha: GWK91_06870; 2-oxoisovalerate dehydrogenase E1 component subunit beta: GWK91_06865; dihydrolipoyl dehydrogenase: lpdA; 2-oxoisovalerate dehydrogenase E2 component (dihydrolipoyl transacylase): GWK91_06860.
2-Oxobutanoate <=> (S)-2-Aminobutanoate. (S)-2-Aminobutanoate + 2-Oxoglutarate <=> 2-Oxobutanoate + L-Glutamate (R10991, EC 2.6.1.42). Catalysed by branched-chain amino acid aminotransferase: ilvE.
(S)-3-Methyl-2-oxopentanoic acid => (S)-2-Methylbutanoyl-CoA. (S)-3-Methyl-2-oxopentanoic acid + CoA + NAD+ <=> (S)-2-Methylbutanoyl-CoA + CO2 + NADH + H+ (R03171, EC 1.2.1.25). Catalysed by 2-oxoisovalerate dehydrogenase E1 component subunit alpha: GWK91_06870; 2-oxoisovalerate dehydrogenase E1 component subunit beta: GWK91_06865; dihydrolipoyl dehydrogenase: lpdA; 2-oxoisovalerate dehydrogenase E2 component (dihydrolipoyl transacylase): GWK91_06860.
Oxaloacetate <=> L-Aspartate. L-Aspartate + 2-Oxoglutarate <=> Oxaloacetate + L-Glutamate (R00355, EC 2.6.1.1). Catalysed by aspartate aminotransferase: GWK91_06165.
alpha-Isopropylmalate => (2R,3S)-3-Isopropylmalate. (2R,3S)-3-Isopropylmalate <=> alpha-Isopropylmalate (R10170, EC 4.2.1.33). Catalysed by 3-isopropylmalate/(R)-2-methylmalate dehydratase large subunit: leuC; 3-isopropylmalate/(R)-2-methylmalate dehydratase small subunit: leuD.
(2R,3S)-3-Isopropylmalate => 4-Methyl-2-oxopentanoate. (2R,3S)-3-Isopropylmalate + NAD+ <=> 4-Methyl-2-oxopentanoate + CO2 + NADH + H+ (R10052, EC 1.1.1.85). Catalysed by 3-isopropylmalate dehydrogenase: leuB.
4-Methyl-2-oxopentanoate <=> L-Leucine. L-Leucine + 2-Oxoglutarate <=> 4-Methyl-2-oxopentanoate + L-Glutamate (R01090, EC 2.6.1.42). Catalysed by branched-chain amino acid aminotransferase: ilvE.
4-Methyl-2-oxopentanoate => 3-Methylbutanoyl-CoA. 4-Methyl-2-oxopentanoate + CoA + NAD+ <=> 3-Methylbutanoyl-CoA + CO2 + NADH + H+ (R01651, EC 1.2.1.25). Catalysed by 2-oxoisovalerate dehydrogenase E1 component subunit alpha: GWK91_06870; 2-oxoisovalerate dehydrogenase E1 component subunit beta: GWK91_06865; dihydrolipoyl dehydrogenase: lpdA; 2-oxoisovalerate dehydrogenase E2 component (dihydrolipoyl transacylase): GWK91_06860.
2-(2'-Methylthio)ethylmalic acid <=> 3-(2'-Methylthio)ethylmalic acid (R08620, EC 4.2.1.170). Catalysed by 3-isopropylmalate/(R)-2-methylmalate dehydratase large subunit: leuC.
Links 2-Oxo-5-methylthiopentanoic acid and Homomethionine. 2-Oxo-5-methylthiopentanoic acid + L-Amino acid <=> Homomethionine + 2-Oxo acid (R08622, EC 2.6.1.-). Catalysed by branched-chain amino acid aminotransferase: ilvE.
2-(3'-Methylthio)propylmalic acid <=> 3-(3'-Methylthio)propylmalic acid (R08624, EC 4.2.1.170). Catalysed by 3-isopropylmalate/(R)-2-methylmalate dehydratase large subunit: leuC.
Links 2-Oxo-6-methylthiohexanoic acid and Dihomomethionine. 2-Oxo-6-methylthiohexanoic acid + L-Amino acid <=> Dihomomethionine + 2-Oxo acid (R08626, EC 2.6.1.-). Catalysed by branched-chain amino acid aminotransferase: ilvE.
2-(4'-Methylthio)butylmalic acid <=> 3-(4'-Methylthio)butylmalic acid (R08628, EC 4.2.1.170). Catalysed by 3-isopropylmalate/(R)-2-methylmalate dehydratase large subunit: leuC.
2-(5'-Methylthio)pentylmalic acid <=> 3-(5'-Methylthio)pentylmalic acid (R08634, EC 4.2.1.170). Catalysed by 3-isopropylmalate/(R)-2-methylmalate dehydratase large subunit: leuC.
2-(6'-Methylthio)hexylmalic acid <=> 3-(6'-Methylthio)hexylmalic acid (R08641, EC 4.2.1.170). Catalysed by 3-isopropylmalate/(R)-2-methylmalate dehydratase large subunit: leuC.
2-(7'-Methylthio)heptylmalic acid <=> 3-(7'-Methylthio)heptylmalic acid (R08645, EC 4.2.1.170). Catalysed by 3-isopropylmalate/(R)-2-methylmalate dehydratase large subunit: leuC.

The pathway described above: 2-Oxocarboxylic acid metabolism - Virgibacillus sp. MSP4-1
KEGG pathway vim01210
Class: Pathway map

## Modules complete in this genome
Valine/isoleucine biosynthesis, pyruvate => valine / 2-oxobutanoate => isoleucine (M00019)
Ectoine biosynthesis, aspartate => ectoine (M00033)
Citrate cycle, first carbon oxidation, oxaloacetate => 2-oxoglutarate (M00010)
Citrate cycle, second carbon oxidation, 2-oxoglutarate => oxaloacetate (M00011)
Leucine biosynthesis, 2-oxoisovalerate => 2-oxoisocaproate (M00432)
Pyruvate oxidation, pyruvate => acetyl-CoA (M00307)
